Carbon metabolism - Mycoplasmopsis edwardii
KEGG pathway medw01200
Organism: Mycoplasmopsis edwardii (Prokaryotes > Bacteria > Mycoplasmatota > Mycoplasmopsis)
Derived from the reference map by orthology, which does not show that the pathway is active here.
Class: Pathway map

[Phosphate acetyltransferase-acetate kinase pathway, acetyl-CoA => acetate (module M00579, complete in this genome)]
Step 1: Acetyl-CoA <=> Acetyl phosphate. Acetyl-CoA + Orthophosphate <=> CoA + Acetyl phosphate (R00230, EC 2.3.1.8). Catalysed by phosphate acetyltransferase: MCYN0517 (NCTC10132_00436).
Step 2: Acetyl phosphate <=> Acetate. ATP + Acetate <=> ADP + Acetyl phosphate (R00315, EC 2.7.2.1). Catalysed by acetate kinase: MCYN0802 (NCTC10132_00149).

[Glycolysis (Embden-Meyerhof pathway), glucose => pyruvate (module M00001, partly present)]
Step 1: alpha-D-Glucose => alpha-D-Glucose 6-phosphate. Reaction R01786 or R02189 or R09085. No gene is listed for this step.
Step 2: alpha-D-Glucose 6-phosphate <=> D-Fructose 6-phosphate (R13199, EC 5.3.1.9). Catalysed by glucose-6-phosphate isomerase: pgi_1 (NCTC10132_00659).
Step 3: D-Fructose 6-phosphate => D-Fructose 1,6-bisphosphate. ATP + D-Fructose 6-phosphate <=> ADP + D-Fructose 1,6-bisphosphate (R00756, EC 2.7.1.11). Catalysed by 6-phosphofructokinase 1: pfkA (NCTC10132_00842).
Step 4: D-Fructose 1,6-bisphosphate <=> Glycerone phosphate + D-Glyceraldehyde 3-phosphate. Reaction R01068. No gene is listed for this step.
Step 5: Glycerone phosphate <=> D-Glyceraldehyde 3-phosphate. D-Glyceraldehyde 3-phosphate <=> Glycerone phosphate (R01015, EC 5.3.1.1). Catalysed by triosephosphate isomerase (TIM): tpiA (NCTC10132_00864).
Step 6: D-Glyceraldehyde 3-phosphate <=> 3-Phospho-D-glyceroyl phosphate. D-Glyceraldehyde 3-phosphate + Orthophosphate + NAD+ <=> 3-Phospho-D-glyceroyl phosphate + NADH + H+ (R01061, EC 1.2.1.12). Catalysed by glyceraldehyde 3-phosphate dehydrogenase (phosphorylating): gap_2 (NCTC10132_00751).
Step 7: 3-Phospho-D-glyceroyl phosphate <=> 3-Phospho-D-glycerate. Reaction R01512. No gene is listed for this step.
Step 8: 3-Phospho-D-glycerate <=> 2-Phospho-D-glycerate. 2-Phospho-D-glycerate <=> 3-Phospho-D-glycerate (R01518, EC 5.4.2.11, 5.4.2.12). Catalysed by 2,3-bisphosphoglycerate-dependent phosphoglycerate mutase: NCTC10132_01336; 2,3-bisphosphoglycerate-independent phosphoglycerate mutase: pgam_1 (NCTC10132_00326).
Step 9: 2-Phospho-D-glycerate <=> Phosphoenolpyruvate. 2-Phospho-D-glycerate <=> Phosphoenolpyruvate + H2O (R00658, EC 4.2.1.11). Catalysed by enolase 1/2/3: eno_2 (NCTC10132_01383), eno_3 (NCTC10132_01384).
Step 10: Phosphoenolpyruvate => Pyruvate. ATP + Pyruvate <=> ADP + Phosphoenolpyruvate (R00200, EC 2.7.1.40). Catalysed by pyruvate kinase: pyk_2 (NCTC10132_01143).

[Further reactions]
* D-Ribose 5-phosphate <=> D-Ribulose 5-phosphate (R01056, EC 5.3.1.6). Catalysed by ribose 5-phosphate isomerase B: MCYN0787 (NCTC10132_00176).
* D-Xylulose 5-phosphate <=> D-Ribulose 5-phosphate. D-Ribulose 5-phosphate <=> D-Xylulose 5-phosphate (R01529, EC 5.1.3.1). Catalysed by ribulose-phosphate 3-epimerase: alsE (NCTC10132_00280).
* Glycine => L-Serine. 5,10-Methylenetetrahydrofolate + Glycine + H2O <=> Tetrahydrofolate + L-Serine (R00945, EC 2.1.2.1). Catalysed by glycine hydroxymethyltransferase: MCYN0465_1 (NCTC10132_00782).
* Glycine => Ammonia. Glycine + Tetrahydrofolate + NAD+ <=> 5,10-Methylenetetrahydrofolate + Ammonia + CO2 + NADH + H+ (R01221, EC 1.4.1.27). Catalysed by dihydrolipoyl dehydrogenase: pdhD_1 (NCTC10132_00447), trxB_1 (NCTC10132_01045).
* 10-Formyltetrahydrofolate => 5,10-Methenyltetrahydrofolate. 5,10-Methenyltetrahydrofolate + H2O <=> 10-Formyltetrahydrofolate + H+ (R01655, EC 3.5.4.9). Catalysed by methylenetetrahydrofolate dehydrogenase (NADP+) / methenyltetrahydrofolate cyclohydrolase: MCYN0549 (NCTC10132_00843).
* 5,10-Methenyltetrahydrofolate => 5,10-Methylenetetrahydrofolate. 5,10-Methylenetetrahydrofolate + NADP+ <=> 5,10-Methenyltetrahydrofolate + NADPH (R01220, EC 1.5.1.5). Catalysed by methylenetetrahydrofolate dehydrogenase (NADP+) / methenyltetrahydrofolate cyclohydrolase: MCYN0549.
* Dihydrolipoylprotein => Lipoylprotein. Dihydrolipoylprotein + NAD+ <=> Lipoylprotein + NADH + H+ (R03815, EC 1.8.1.4). Catalysed by dihydrolipoyl dehydrogenase: pdhD_1, trxB_1.
* D-Ribose 5-phosphate <=> 5-Phospho-alpha-D-ribose 1-diphosphate. ATP + D-Ribose 5-phosphate <=> AMP + 5-Phospho-alpha-D-ribose 1-diphosphate (R01049, EC 2.7.6.1). Catalysed by ribose-phosphate pyrophosphokinase: MCYN0105 (NCTC10132_00091).
* Pyruvate => Acetyl-CoA. Pyruvate + CoA + NAD+ <=> Acetyl-CoA + CO2 + NADH + H+ (R00209, EC 1.2.1.104). Catalysed by pyruvate dehydrogenase E1 component subunit beta: pdhB (NCTC10132_00443); dihydrolipoyl dehydrogenase: pdhD_1, trxB_1; pyruvate dehydrogenase E2 component (dihydrolipoyllysine-residue acetyltransferase): pdhC_2 (NCTC10132_00445).
* 2-Oxoglutarate => Succinyl-CoA. 2-Oxoglutarate + CoA + NAD+ <=> Succinyl-CoA + CO2 + NADH + H+ (R08549, EC 1.2.1.105). Catalysed by dihydrolipoyl dehydrogenase: pdhD_1, trxB_1.
* alpha-D-Glucose 6-phosphate <=> beta-D-Fructose 6-phosphate (R02740, EC 5.3.1.9). Catalysed by glucose-6-phosphate isomerase: pgi_1.

[Modules complete in this genome]
* PRPP biosynthesis, ribose-5P => PRPP (M00005)
* Phosphate acetyltransferase-acetate kinase pathway, acetyl-CoA => acetate (M00579)
